Tryptophan metabolism in Actinobacillus suis H91-0380
Subsystem of Path2Models BMID000000142809, a genome-scale metabolic model of Actinobacillus suis H91-0380. It holds 4 reactions and 3 genes.
The model assigns no subsystems; reactions are grouped by the KEGG pathway of their KEGG reaction, so a group may be only a fragment of its pathway. Arrows are two-way because the pipeline did not curate directions.

reaction | equation | compartment | EC | gene rule | PMID
MNXR1863_i: (S)-3-Hydroxybutanoyl-CoA hydro-lyase | H2O + crotonoyl-CoA(4-) <-> (S)-3-hydroxybutanoyl-CoA(4-) | intracellular | 4.2.1.-, 4.2.1.116, 4.2.1.17, 4.2.1.55 | ASU2_05250 | -
MNXR2899_i: (S)-3-Hydroxybutanoyl-CoA:NAD+ oxidoreductase | H(+) + NADH(2-) + acetoacetyl-CoA(4-) <-> (S)-3-hydroxybutanoyl-CoA(4-) + NAD(+) | intracellular | 1.1.1.157, 1.1.1.211, 1.1.1.35 | ASU2_05250 | -
MNXR103_i: 2-oxoadipate dehydrogenase complex | CoA + 2-oxoadipate(2-) + NAD(+) <-> NADH(2-) + CO(2) + glutaryl-CoA(5-) | intracellular | 1.2.1.52, 1.2.4.2, 1.8.1.4, 2.3.1.61 | ASU2_02980 | -
MNXR46091_i: R02670 | 2 H(+) + 2 hydrogen peroxide + 2 superoxide + Cinnavalininate <-> 2 3-hydroxyanthranilate + 4 dioxygen | intracellular | 1.11.1.21, 1.11.1.6 | ASU2_01715 | -

Genes: ASU2_05250, ASU2_01715, ASU2_02980